One subsystem of SRR9219925.asm1 (Gibbons-Lab/2021_microbiome_course_data), a genome-scale metabolic model of an organism or community that the file does not name: 95 reactions and 66 genes.
The model file names no subsystems; reactions are grouped by the subsystem or pathway that their identifiers have in BiGG, VMH, KEGG or MetaCyc, so a group may be only a fragment of its pathway.

reaction | equation | compartment | EC | gene rule | PMID
Adenosine deaminase | Adenosine + H2O + H+ → Inosine + Ammonium | cytosol | 3.5.4.4 | k141_351_113 | -
Inosine hydrolase | H2O + Inosine → Hypoxanthine + D-Ribose | cytosol | 3.2.2.1, 3.2.2.2, 3.2.2.8 | k141_714_1 | -
Hypoxanthine dehydrogenase | H2O + Hypoxanthine + Nicotinamide adenine dinucleotide → H+ + Nicotinamide adenine dinucleotide - reduced + Xanthine | cytosol | 1.17.1.4 | k141_210_15 or k141_223_55 or k141_223_56 or k141_223_57 or k141_223_95 or k141_223_97 or k141_223_99 or (k141_223_56 and k141_223_57) or (k141_223_95 and k141_223_98) or (k141_223_97 and k141_223_99) or (k141_223_97 and k141_223_98 and k141_223_99) | -
Purine-nucleoside phosphorylase (Xanthosine) | Phosphate + Xanthosine ⇌ Alpha-D-Ribose 1-phosphate + Xanthine | cytosol | 2.4.2.-, 2.4.2.1 | k141_210_57 | -
Purine-nucleoside phosphorylase (Adenosine) | Adenosine + Phosphate ⇌ Adenine + Alpha-D-Ribose 1-phosphate | cytosol | 2.4.2.1 | k141_210_57 or k141_351_94 | -
Adenine deaminase | Adenine + H2O + H+ → Hypoxanthine + Ammonium | cytosol | 3.5.4.2 | k141_716_4 | -
Hypoxanthine phosphoribosyltransferase (Hypoxanthine) | Hypoxanthine + 5-Phospho-alpha-D-ribose 1-diphosphate → IMP + Diphosphate | cytosol | 2.4.2.8 | k141_536_6 | -
Purine-nucleoside phosphorylase (Inosine) | Inosine + Phosphate ⇌ Hypoxanthine + Alpha-D-Ribose 1-phosphate | cytosol | 2.4.2.1, 2.4.2.15 | k141_210_57 | -
Purine-nucleoside phosphorylase (Deoxyinosine) | Deoxyinosine + Phosphate ⇌ 2-Deoxy-D-ribose 1-phosphate + Hypoxanthine | cytosol | 2.4.2.1, 2.4.2.4 | k141_210_57 | -
Deoxyuridine phosphorylase | Deoxyuridine + Phosphate ⇌ 2-Deoxy-D-ribose 1-phosphate + Uracil | cytosol | 2.4.2.1, 2.4.2.2, 2.4.2.3, 2.4.2.4 | k141_210_57 or k141_541_22 | -
Purine-nucleoside phosphorylase (Deoxyadenosine) | Deoxyadenosine + Phosphate ⇌ 2-Deoxy-D-ribose 1-phosphate + Adenine | cytosol | 2.4.2.1 | k141_210_57 | -
Purine-nucleoside phosphorylase (Deoxyguanosine) | Deoxyguanosine + Phosphate ⇌ 2-Deoxy-D-ribose 1-phosphate + Guanine | cytosol | 2.4.2.1, 2.4.2.4 | k141_210_57 | -
Guanine deaminase | Guanine + H2O + H+ → Ammonium + Xanthine | cytosol | 3.5.4.3 | k141_481_4 | -
Xanthine dehydrogenase | H2O + Nicotinamide adenine dinucleotide + Xanthine → H+ + Nicotinamide adenine dinucleotide - reduced + Urate | cytosol | 1.17.1.4 | k141_223_56 or k141_223_57 or k141_223_95 or k141_223_99 or (k141_223_95 and k141_223_98) or (k141_223_97 and k141_223_99) or (k141_223_97 and k141_223_98 and k141_223_99) | -
Xanthine phosphoribosyltransferase | 5-Phospho-alpha-D-ribose 1-diphosphate + Xanthine → Diphosphate + Xanthosine 5'-phosphate | cytosol | 2.4.2.22, 2.4.2.8 | k141_29_15 or k141_536_6 | -
Guanine phosphoribosyltransferase | Guanine + 5-Phospho-alpha-D-ribose 1-diphosphate → GMP + Diphosphate | cytosol | 2.4.2.22, 2.4.2.7, 2.4.2.8 | k141_536_6 or k141_582_58 | -
Guanylate kinase (GMP:ATP) | ATP + GMP ⇌ ADP + GDP | cytosol | 2.7.4.8 | k141_353_14 | -
Purine-nucleoside phosphorylase (Guanosine) | Guanosine + Phosphate ⇌ Guanine + Alpha-D-Ribose 1-phosphate | cytosol | 2.4.2.1, 2.4.2.15 | k141_210_57 | -
Pyrimidine-nucleoside phosphorylase (uracil) | Phosphate + Uridine ⇌ Alpha-D-Ribose 1-phosphate + Uracil | cytosol | 2.4.2.2, 2.4.2.3 | k141_541_22 | -
Dihydrouracil dehydrogenase (NAD) | 5,6-dihydrouracil + Nicotinamide adenine dinucleotide ⇌ H+ + Nicotinamide adenine dinucleotide - reduced + Uracil | cytosol | 1.3.1.1 | k141_223_94 | -
Uracil phosphoribosyltransferase | 5-Phospho-alpha-D-ribose 1-diphosphate + Uracil → Diphosphate + UMP | cytosol | 2.4.2.9 | k141_612_3 | -
UMP kinase | ATP + UMP ⇌ ADP + UDP | cytosol | 2.7.4.14, 2.7.4.22, 2.7.4.4 | k141_15_22 or k141_679_13 or k141_866_27 or (k141_679_13 and k141_866_27) | -
Adenine phosphoribosyltransferase | Adenine + 5-Phospho-alpha-D-ribose 1-diphosphate → AMP + Diphosphate | cytosol | 2.4.2.7, 2.4.2.8 | k141_536_6 or k141_582_58 | -
Adenylate kinase | AMP + ATP ⇌ 2 ADP | cytosol | 2.7.4.3 | k141_29_28 | -
Adentylate kinase (GTP) | AMP + GTP ⇌ ADP + GDP | cytosol | 2.7.4.10, 2.7.4.4 | k141_29_28 or k141_353_14 | -
Adenosine kinase | Adenosine + ATP → ADP + AMP + H+ | cytosol | 2.7.1.20, 2.7.1.74 | k141_29_28 | -
ADPribose diphosphatase | ADPribose + H2O → AMP + 2 H+ + Alpha-D-Ribose 5-phosphate | cytosol | 3.6.1.13 | k141_537_26 or k141_557_18 | -
Ap4A synthetase | 2 ATP + H+ → P1,P4-Bis(5'-adenosyl) tetraphosphate + Diphosphate | cytosol | 2.7.7 | k141_210_21 or k141_232_1 | -
Ap4A hydrolase | P1,P4-Bis(5'-adenosyl) tetraphosphate + H2O → 2 ADP + 2 H+ | cytosol | 3.6.1.41 | - | -
ATP amine hydrolysis (spontaneous) | ATP + H2O + H+ → ITP + Ammonium | cytosol | 3.5.4.17, 3.5.4.18 | none (spontaneous) | -
Adentylate kinase (ITP) | AMP + ITP ⇌ ADP + IDP | cytosol | - | k141_29_28 | -
Nucleoside-triphosphatase (ITP) | H2O + ITP → H+ + IDP + Phosphate | cytosol | 3.6.1.5 | k141_141_27 | -
Nucleoside triphosphate pyrophosphorylase (itp) | H2O + ITP → H+ + IMP + Diphosphate | cytosol | 3.6.1.-, 3.6.1.8, 3.6.1.9 | k141_210_54 | -
Cytosine deaminase | Cytosine + H2O + H+ → Ammonium + Uracil | cytosol | 3.5.4.1 | k141_351_113 | -
Cytidine deaminase | Cytidine + H2O + H+ → Ammonium + Uridine | cytosol | 3.5.4.5 | k141_541_21 | -
Uridine kinase  ATPUridine | ATP + Uridine → ADP + H+ + UMP | cytosol | 2.7.1.213, 2.7.1.48 | k141_866_10 | -
Uridine kinase (GTP:Uridine) | GTP + Uridine → GDP + H+ + UMP | cytosol | 2.7.1.48 | k141_866_10 | -
ATP:cytidine 5'-phosphotransferase | ATP + Cytidine → ADP + CMP + H+ | cytosol | 2.7.1.213, 2.7.1.48 | k141_866_10 | -
Cytidine kinase (GTP) | Cytidine + GTP → CMP + GDP + H+ | cytosol | 2.7.1.213, 2.7.1.48 | k141_866_10 | -
Cytidylate kinase (CMP) | ATP + CMP ⇌ ADP + CDP | cytosol | 2.7.4.14, 2.7.4.25 | k141_15_22 or k141_679_13 | -
Nucleoside-diphosphate kinase (ATP:CDP) | ATP + CDP ⇌ ADP + CTP | cytosol | 2.7.4.6 | k141_282_7 or k141_29_28 | -
Nucleoside-triphosphatase (CTP) | CTP + H2O → CDP + H+ + Phosphate | cytosol | 3.6.1.15, 3.6.1.5 | k141_141_27 or k141_210_54 | -
Pyruvate kinase(4) | CDP + H+ + Phosphoenolpyruvate → CTP + Pyruvate | cytosol | 2.7.1.40 | k141_282_7 | -
Nucleoside triphosphate pyrophosphorylase (ctp) | CTP + H2O → CMP + H+ + Diphosphate | cytosol | 3.6.1.65, 3.6.1.8, 3.6.1.9 | k141_537_26 or k141_825_13 | -
Ribonucleoside triphosphate reductase  CTP | CTP + Reduced thioredoxin → DCTP + H2O + Oxidized thioredoxin | cytosol | 1.17.4.2 | k141_141_15 or k141_212_19 or k141_213_53 or (k141_141_15 and k141_718_24) | -
Nucleoside-diphosphate kinase (ATP:dCDP) | ATP + DCDP ⇌ ADP + DCTP | cytosol | 2.7.4.6 | k141_29_28 | -
Nucleoside triphosphate pyrophosphorylase (dctp) | DCTP + H2O → DCMP + H+ + Diphosphate | cytosol | 3.6.1.12, 3.6.1.65, 3.6.1.9 | k141_537_26 or k141_825_13 | -
Cytidylate kinase (dCMP) | ATP + DCMP ⇌ ADP + DCDP | cytosol | 2.7.4.13, 2.7.4.14, 2.7.4.25 | k141_679_13 | -
Ribonucleoside-triphosphate reductase (CTP) (flavodoxin) | CTP + Flavodoxin (reduced) - obsolete → DCTP + Flavodoxin (oxidized) - obsolete + H2O | cytosol | - | k141_141_15 or (k141_141_15 and k141_718_24) | -
Ribonucleoside-diphosphate reductase (CDP) | CDP + Reduced thioredoxin → DCDP + H2O + Oxidized thioredoxin | cytosol | 1.17.4.1 | k141_212_19 or k141_213_53 or k141_511_3 or k141_636_6 | -
Deoxyadenosine deaminase | Deoxyadenosine + H2O + H+ → Deoxyinosine + Ammonium | cytosol | 3.5.4.4 | k141_351_113 | -
Deoxyadenylate kinase | ATP + DAMP ⇌ ADP + DADP | cytosol | 2.7.4.11, 2.7.4.13, 2.7.4.3 | k141_29_28 | -
Nucleoside-diphosphate kinase (ATP:dADP) | ATP + DADP ⇌ ADP + DATP | cytosol | 2.7.4.6 | k141_29_28 | -
DATP amine hydrolysis (spontaneous) | DATP + H2O + H+ → DITP(4-) + Ammonium | cytosol | - | none (spontaneous) | -
Nucleoside triphosphate pyrophosphorylase (ditp) | DITP(4-) + H2O → DIMP C10H12N4O7P + H+ + Diphosphate | cytosol | 3.6.1.-, 3.6.1.66 | k141_210_54 | -
5'-nucleotidase (dIMP) | DIMP C10H12N4O7P + H2O → Deoxyinosine + Phosphate | cytosol | - | - | -
Deoxycytidine deaminase | Deoxycytidine + H2O + H+ → Deoxyuridine + Ammonium | cytosol | 3.5.4.5 | k141_541_21 | -
Diguanylate cyclase | 2 GTP → Cyclic diguanosine monophosphate + 2 Diphosphate | cytosol | - | k141_223_70 or k141_227_143 or k141_227_19 or k141_411_9 or k141_481_20 or k141_690_60 or k141_815_5 or k141_825_20 or k141_825_29 or k141_866_21 or k141_901_13 | -
GTP diphosphohydrolase | GTP + 2 H2O → GMP + 2 H+ + 2 Phosphate | cytosol | 3.6.1.5 | k141_582_59 | -
GTP amine hydrolysis (spontaneous) | GTP + H2O + H+ → Ammonium + XTP | cytosol | - | none (spontaneous) | -
Nucleoside triphosphate pyrophosphorylase (xtp) | H2O + XTP → H+ + Diphosphate + Xanthosine 5'-phosphate | cytosol | 3.6.1.-, 3.6.1.66 | k141_210_54 | -
Guanylate cyclase | GTP → 3',5'-Cyclic GMP + Diphosphate | cytosol | 4.6.1.1, 4.6.1.2 | k141_223_70 or k141_223_74 or k141_227_143 or k141_825_29 | -
3',5'-cyclic-nucleotide phosphodiesterase | 3',5'-Cyclic GMP + H2O → GMP + H+ | cytosol | 3.1.4.17, 3.1.4.35 | k141_227_143 or k141_825_29 | -
Linear diguanylate phosphodiesterase | 5-Phosphoguanylyl(3->5)guanosine + H2O → 2 GMP + H+ | cytosol | - | k141_825_29 | -
Nucleoside-diphosphate kinase (ATP:GDP) | ATP + GDP ⇌ ADP + GTP | cytosol | 2.7.4.6 | k141_282_7 or k141_29_28 | -
Nucleoside-diphosphate kinase (ATP:UDP) | ATP + UDP ⇌ ADP + UTP | cytosol | 2.7.4.6 | k141_29_28 | -
Nucleoside triphosphate pyrophosphorylase (utp) | H2O + UTP → H+ + Diphosphate + UMP | cytosol | 3.6.1.8, 3.6.1.9 | k141_290_33 | -
Ribonucleoside triphosphate reductase  UTP | Reduced thioredoxin + UTP → DUTP + H2O + Oxidized thioredoxin | cytosol | 1.17.4.2 | k141_141_15 or k141_212_19 or k141_213_53 or (k141_141_15 and k141_718_24) | -
DUTP diphosphatase | DUTP + H2O → DUMP + H+ + Diphosphate | cytosol | 3.6.1.-, 3.6.1.23, 3.6.1.9 | k141_537_26 or k141_718_25 | -
Thymidylate synthase | DUMP + 5,10-Methylenetetrahydrofolate → 7,8-Dihydrofolate + DTMP | cytosol | 2.1.1.45 | k141_716_47 | -
DTMP kinase | ATP + DTMP ⇌ ADP + DTDP | cytosol | 2.7.4.12, 2.7.4.13, 2.7.4.9 | - | -
Nucleoside-diphosphate kinase (ATP:dTDP) | ATP + DTDP ⇌ ADP + DTTP | cytosol | 2.7.4.6 | k141_29_28 | -
Nucleoside triphosphate pyrophosphorylase (dttp) | DTTP + H2O → DTMP + H+ + Diphosphate | cytosol | 3.6.1.19, 3.6.1.9 | k141_290_33 or k141_537_26 | -
Uridylate kinase (dUMP) | ATP + DUMP ⇌ ADP + DUDP | cytosol | 2.7.4.13, 2.7.4.4, 2.7.4.9 | k141_608_54 or k141_679_13 or k141_866_27 | -
Nucleoside-diphosphate kinase (ATP:dUDP) | ATP + DUDP ⇌ ADP + DUTP | cytosol | 2.7.4.6 | k141_29_28 | -
Ribonucleoside-triphosphate reductase (UTP) (flavodoxin) | Flavodoxin (reduced) - obsolete + UTP → DUTP + Flavodoxin (oxidized) - obsolete + H2O | cytosol | - | k141_141_15 or (k141_141_15 and k141_718_24) | -
Nicotinate-nucleotide adenylyltransferase | ATP + H+ + Nicotinate D-ribonucleotide ⇌ Deamino-NAD+ + Diphosphate | cytosol | 2.7.7.1, 2.7.7.18 | k141_128_37 | -
Nucleoside-triphosphatase (GTP) | GTP + H2O → GDP + H+ + Phosphate | cytosol | 3.6.1.15, 3.6.1.5, 3.6.5.1, 3.6.5.2, 3.6.5.3, 3.6.5.4, 3.6.5.5, 3.6.5.6 | k141_141_27 or k141_210_54 or k141_267_9 or k141_612_18 or k141_636_7 or k141_718_17 or (k141_210_54 and k141_353_21 and k141_612_18 and k141_612_19) | -
Nucleoside triphosphate pyrophosphorylase (gtp) | GTP + H2O → GMP + H+ + Diphosphate | cytosol | 3.6.1.-, 3.6.1.8, 3.6.1.9 | k141_537_26 | -
Nucleoside triphosphate tripolyhydrolase | GTP + H2O → Guanosine + Inorganic triphosphate | cytosol | - | k141_866_15 | -
3',5'-cyclic-nucleotide phosphodiesterase | CAMP + H2O → AMP + H+ | cytosol | 3.1.4.17, 3.1.4.53 | k141_227_143 or k141_825_20 | -
Pyruvate kinase(2) | H+ + Phosphoenolpyruvate + UDP → Pyruvate + UTP | cytosol | 2.7.1.40 | k141_282_7 | -
Pyruvate kinase(3) | GDP + H+ + Phosphoenolpyruvate → GTP + Pyruvate | cytosol | 2.7.1.40 | k141_282_7 | -
Ribonucleoside-diphosphate reductase (ADP) | ADP + Reduced thioredoxin → DADP + H2O + Oxidized thioredoxin | cytosol | 1.17.4.1 | k141_212_19 or k141_213_53 or k141_511_3 or k141_636_6 | -
Ribonucleoside-diphosphate reductase (GDP) | GDP + Reduced thioredoxin → DGDP + H2O + Oxidized thioredoxin | cytosol | 1.17.4.1 | k141_212_19 or k141_213_53 or k141_511_3 or k141_636_6 | -
Deoxyguanylate kinase (dGMP:ATP) | ATP + DGMP ⇌ ADP + DGDP | cytosol | 2.7.4.12, 2.7.4.13, 2.7.4.8 | k141_353_14 | -
Nucleoside-diphosphate kinase (ATP:dGDP) | ATP + DGDP ⇌ ADP + DGTP | cytosol | 2.7.4.6 | k141_29_28 | -
Nucleoside triphosphate pyrophosphorylase (dgtp) | DGTP + H2O → DGMP + H+ + Diphosphate | cytosol | 3.6.1.-, 3.6.1.19, 3.6.1.9 | k141_537_26 | -
Nucleoside triphosphate tripolyhydrolase | DGTP + H2O → Deoxyguanosine + Inorganic triphosphate | cytosol | 3.1.5.1 | k141_866_15 | -
Ribonucleoside-diphosphate reductase (UDP) | Reduced thioredoxin + UDP → DUDP + H2O + Oxidized thioredoxin | cytosol | 1.17.4.1 | k141_212_19 or k141_213_53 or k141_511_3 or k141_636_6 | -
Ribonucleoside triphosphate reductase  ATP | ATP + Reduced thioredoxin → DATP + H2O + Oxidized thioredoxin | cytosol | 1.17.4.2 | k141_141_15 or k141_212_19 or k141_213_53 or (k141_141_15 and k141_718_24) | -
Ribonucleoside-triphosphate reductase (ATP) (flavodoxin) | ATP + Flavodoxin (reduced) - obsolete → DATP + Flavodoxin (oxidized) - obsolete + H2O | cytosol | - | k141_141_15 or (k141_141_15 and k141_718_24) | -
Ribonucleoside triphosphate reductase  GTP | GTP + Reduced thioredoxin → DGTP + H2O + Oxidized thioredoxin | cytosol | 1.17.4.2 | k141_141_15 or k141_212_19 or k141_213_53 or (k141_141_15 and k141_718_24) | -
Ribonucleoside-triphosphate reductase (GTP) (flavodoxin) | Flavodoxin (reduced) - obsolete + GTP → DGTP + Flavodoxin (oxidized) - obsolete + H2O | cytosol | - | k141_141_15 or (k141_141_15 and k141_718_24) | -
Xanthosine hydrolase | H2O + Xanthosine → D-Ribose + Xanthine | cytosol | 3.2.2.1 | k141_714_1 | -

Subsystem: Nucleotide Salvage Pathway